AGORA2 Streptococcus agalactiae CCUG 44110: Galactose metabolism
Organism: Streptococcus agalactiae CCUG 44110
9 reactions and 14 genes.

- H2O + Lactose 6-phosphate ⇌ 6-Phospho-D-galactose + beta D-glucose in the cytosol. 6-phospho-beta-galactosidase (EC 3.2.1.85), encoded by SAG0072_RS116460 or WP_000169238.1.
- 6-Phospho-D-galactose ⇌ D-Tagatose 6-phosphate in the cytosol. galactose-6-phosphate isomerase (EC 5.3.1.26), encoded by (SAG0072_RS118625 or SAG0072_RS116495) or (SAG0072_RS118620 or SAG0072_RS116490).
- 2-Dehydro-3-deoxy-D-galactonate 6-phosphate ⇌ Glyceraldehyde 3-phosphate + Pyruvate in the cytosol. 2-dehydro-3-deoxy-6-phosphogalactonate aldolase (EC 4.1.2.21), encoded by SAG0072_RS116035 or WP_000358072.1.
- D-Tagatose 1,6-biphosphate ⇌ Dihydroxyacetone phosphate + Glyceraldehyde 3-phosphate in the cytosol. Tagatose-bisphosphate aldolase (EC 4.1.2.40), encoded by SAG0072_RS118610 or SAG0072_RS116480.
- ATP + D-Galactose → ADP + D-galactopyranose 1-phosphate + H+ in the cytosol. Galactokinase (EC 2.7.1.6), no gene assigned.
- D-galactopyranose 1-phosphate + H+ + UTP ⇌ Diphosphate + UDP-D-galactose(2-) in the cytosol. Galactose-1-Phosphate Uridylyltransferase (EC 2.7.7.10, 2.7.7.64), encoded by SAG0072_RS118010.
- UDPglucose ⇌ UDP-D-galactose(2-) in the cytosol. UDPglucose 4-Epimerase (EC 5.1.3.2), encoded by SAG0072_RS118585.
- D-galactopyranose 1-phosphate + UDPglucose ⇌ D-Glucose 1-phosphate + UDP-D-galactose(2-) in the cytosol. UDPglucose-Hexose-1-Phosphate Uridylyltransferase (EC 2.7.7.12), no gene assigned.
- D-Glucose 1-phosphate + H+ + UTP ⇌ Diphosphate + UDPglucose in the cytosol. UTP-Glucose-1-Phosphate Uridylyltransferase (EC 2.7.7.9), encoded by galU [WP_000868271.1] or SAG0072_RS119210.